beta-Alanine metabolism - Listeria monocytogenes SLCC7179 (serotype 3a)
KEGG pathway lmos00410
Organism: Listeria monocytogenes SLCC7179 (serotype 3a) (Prokaryotes > Bacteria > Bacilli > Listeria)
Derived from the reference map by orthology, which does not show that the pathway is active here.
Class: Metabolism > Metabolism of other amino acids

Reactions:
3-Oxopropanoate => Acetyl-CoA. 3-Oxopropanoate + CoA + NAD+ <=> Acetyl-CoA + CO2 + NADH + H+ (R00705, EC 1.2.1.18, 1.2.1.27). Catalysed by malonate-semialdehyde dehydrogenase (acetylating) / methylmalonate-semialdehyde dehydrogenase: iolA (LMOSLCC7179_0371).
3-Oxopropanoate => Acetyl-CoA. 3-Oxopropanoate + CoA + NADP+ <=> Acetyl-CoA + CO2 + NADPH + H+ (R00706, EC 1.2.1.18). Catalysed by malonate-semialdehyde dehydrogenase (acetylating) / methylmalonate-semialdehyde dehydrogenase: iolA.
beta-Alanine => Pantothenate. ATP + (R)-Pantoate + beta-Alanine <=> AMP + Diphosphate + Pantothenate (R02473, EC 6.3.2.1). Catalysed by pantoate--beta-alanine ligase: panC (LMOSLCC7179_1873).
L-Aspartate => beta-Alanine. L-Aspartate <=> beta-Alanine + CO2 (R00489, EC 4.1.1.11, 4.1.1.15). Catalysed by aspartate 1-decarboxylase: panD (LMOSLCC7179_1872); glutamate decarboxylase: gadG (LMOSLCC7179_2278), gadB (LMOSLCC7179_2345).
3-Ureidopropionate <=> beta-Alanine. 3-Ureidopropionate + H2O <=> beta-Alanine + CO2 + Ammonia (R00905, EC 3.5.1.6). Catalysed by beta-ureidopropionase / N-carbamoyl-L-amino-acid hydrolase: argE (LMOSLCC7179_0512).
